Model Exported from COBRA Toolbox (emilpaulitz/PCM): MetaCyc:4-aminobutanoate degradation I
Organism: an organism or community that the file does not name
3 reactions.

1. succinate-semialdehyde:NAD+ oxidoreductase (R00713), EC 1.2.1.16, 1.2.1.24
   H2O, water + Succinate semialdehyde + NAD+ + 0.44804 prot_standard => NADH + Succinate + H+, proton  (chloroplast)
   Rhea 13217, 13218; KEGG R00713; MetaNetX MNXR104540
   Note: Evidence and GPR from Uniprot or BRENDA

2. 4-aminobutanoate:2-oxoglutarate aminotransferase (R01648), EC 2.6.1.19
   alpha-Ketoglutarate, 2-Oxoglutarate + H+, proton + 4-Aminobutanoate + 0.44804 prot_standard => Glutamate + Succinate semialdehyde  (chloroplast)
   Rhea 23352, 23353; KEGG R01648; MetaNetX MNXR95186
   Note: Evidence and GPR from Uniprot or BRENDA

3. 4-aminobutanoate:2-oxoglutarate aminotransferase (reversible) (R01648_REV), EC 2.6.1.19
   Glutamate + Succinate semialdehyde + 0.44804 prot_standard => alpha-Ketoglutarate, 2-Oxoglutarate + H+, proton + 4-Aminobutanoate  (chloroplast)
   Rhea 23352, 23353; KEGG R01648; MetaNetX MNXR95186
   Note: Evidence and GPR from Uniprot or BRENDA